One subsystem of GCF_022693485.1 (pascalaldo/bigg_models_data), a genome-scale metabolic model of an organism or community that the file does not name: 11 reactions and 9 genes.
The model file names no subsystems; reactions are grouped by the subsystem or pathway that their identifiers have in BiGG, VMH, KEGG or MetaCyc, so a group may be only a fragment of its pathway.

- 2 Phosphatidylglycerol (dihexadecanoyl, n-C16:0) <-> Cardiolipin (tetrahexadecanoyl, n-C16:0) + Glycerol in the cytosol. Cardiolipin synthase (n-C16:0), encoded by CLOINNGCF_022693485_08175.
- CDP-1,2-dihexadecanoylglycerol + Phosphatidylglycerol (dihexadecanoyl, n-C16:0) <-> Cardiolipin (tetrahexadecanoyl, n-C16:0) + CMP + H+ in the cytosol. CLS, no gene assigned.
- 1,2-Diacyl-sn-glycerol (dihexadecanoyl, n-C16:0) + ATP -> ADP + H+ + 1,2-dihexadecanoyl-sn-glycerol 3-phosphate in the cytosol. Diacylglycerol kinase (n-C16:0) (EC 2.7.1.107), encoded by CLOINNGCF_022693485_06155.
- CTP + H+ + 1,2-dihexadecanoyl-sn-glycerol 3-phosphate -> CDP-1,2-dihexadecanoylglycerol + Diphosphate in the cytosol. CDP-diacylglycerol synthetase (n-C16:0) (EC 2.7.7.41), encoded by CLOINNGCF_022693485_01755 or CLOINNGCF_022693485_06910.
- CDP-1,2-dihexadecanoylglycerol + Glycerol 3-phosphate -> CMP + H+ + Phosphatidylglycerophosphate (dihexadecanoyl, n-C16:0) in the cytosol. Phosphatidylglycerol synthase (n-C16:0) (EC 2.7.8.5), encoded by CLOINNGCF_022693485_00330.
- Dihydroxyacetone phosphate + H+ + NADH <-> Glycerol 3-phosphate + NAD+ in the cytosol. Glycerol 3 phosphate dehydrogenase  NAD (EC 1.1.1.8, 1.1.1.94), encoded by CLOINNGCF_022693485_01495 or CLOINNGCF_022693485_06300 or CLOINNGCF_022693485_21840.
- H2O + Phosphatidylglycerophosphate (dihexadecanoyl, n-C16:0) -> Phosphatidylglycerol (dihexadecanoyl, n-C16:0) + Phosphate in the periplasm. Phosphatidylglycerol phosphate phosphatase (periplasm, n-C16:0) (EC 3.1.3.27), no gene assigned.
- 2 Phosphatidylglycerol (dihexadecanoyl, n-C16:0) <-> Cardiolipin (tetrahexadecanoyl, n-C16:0) + Glycerol in the periplasm. Cardiolipin synthase (periplasmic, n-C16:0), no gene assigned.
- Cardiolipin (tetrahexadecanoyl, n-C16:0) + H2O -> H+ + 1,2-dihexadecanoyl-sn-glycerol 3-phosphate + Phosphatidylglycerol (dihexadecanoyl, n-C16:0) in the periplasm. Cardiolipin hydrolase (periplasm, n-C16:0), no gene assigned.
- H2O + 1,2-dihexadecanoyl-sn-glycerol 3-phosphate -> 1,2-Diacyl-sn-glycerol (dihexadecanoyl, n-C16:0) + Phosphate in the periplasm. Phosphatidate phosphatase (periplasmic, n-C16:0) (EC 3.1.3.4), no gene assigned.
- 5 H+ + 3 NADH + Sulfite -> 3 H2O + Hydrogen sulfide + 3 NAD+ in the cytosol. Sulfite reductase, encoded by CLOINNGCF_022693485_04910.

Subsystem: Glycerophospholipid metabolism